Pathway: 2-Oxocarboxylic acid metabolism - Campylobacter coli 15-537360
KEGG pathway ccq01210
Organism: Campylobacter coli 15-537360 (Prokaryotes > Bacteria > Campylobacterota > Campylobacter)
Projected from a reference pathway through KEGG orthologs, so not all of it need apply to this organism.
Class: Pathway map

2-Oxocarboxylic acids, also called 2-oxo acids and alpha-keto acids, are the most elementary set of metabolites that includes pyruvate (2-oxopropanoate), 2-oxobutanoate, oxaloacetate (2-oxosuccinate) and 2-oxoglutarate. This diagram illustrates the architecture of chain extension and modification reaction modules for 2-oxocarboxylic acids. The chain extension module RM001 is a tricarboxylic pathway where acetyl-CoA derived carbon is used to extend the chain length by one. The chain modification modules RM002 (including RM032) and RM033, together with a reductive amination step (RC00006 or RC00036), generate basic and branched-chain amino acids, respectively. The modification module RM030 is used in the biosynthesis of glucosinolates, a class of plant secondary metabolites, for conversion to oxime followed by addition of thio-glucose moiety. Furthermore, the chain extension from 2-oxoadipate to 2-oxosuberate is followed by coenzyme B biosynthesis in methonogenic archaea.

## Valine/isoleucine biosynthesis, pyruvate => valine / 2-oxobutanoate => isoleucine (module M00019, complete in this genome)
1. Pyruvate => (S)-2-Acetolactate. (S)-2-Acetolactate + CO2 <=> 2 Pyruvate (R00226, EC 2.2.1.6). Catalysed by acetolactate synthase I/II/III large subunit: N149_1082, N149_1238; acetolactate synthase I/III small subunit: ilvN (N149_1237).
2. (S)-2-Acetolactate <=> 3-Hydroxy-3-methyl-2-oxobutanoic acid (R05071, EC 1.1.1.86). Catalysed by ketol-acid reductoisomerase: ilvC (N149_0602).
3. 3-Hydroxy-3-methyl-2-oxobutanoic acid => (R)-2,3-Dihydroxy-3-methylbutanoate. (R)-2,3-Dihydroxy-3-methylbutanoate + NADP+ <=> 3-Hydroxy-3-methyl-2-oxobutanoic acid + NADPH + H+ (R04440, EC 1.1.1.86). Catalysed by ketol-acid reductoisomerase: ilvC.
- Alternative to steps 2-3: (S)-2-Acetolactate => (R)-2,3-Dihydroxy-3-methylbutanoate. (R)-2,3-Dihydroxy-3-methylbutanoate + NADP+ <=> (S)-2-Acetolactate + NADPH + H+ (R04439, EC 1.1.1.86). Catalysed by ketol-acid reductoisomerase: ilvC.
4. (R)-2,3-Dihydroxy-3-methylbutanoate => 3-Methyl-2-oxobutanoic acid. (R)-2,3-Dihydroxy-3-methylbutanoate <=> 3-Methyl-2-oxobutanoic acid + H2O (R04441, EC 4.2.1.9). Catalysed by dihydroxy-acid dehydratase: ilvD (N149_0015).
5. 3-Methyl-2-oxobutanoic acid <=> L-Valine. L-Valine + 2-Oxoglutarate <=> 3-Methyl-2-oxobutanoic acid + L-Glutamate (R01214, EC 2.6.1.42). Catalysed by branched-chain amino acid aminotransferase: ilvE (N149_0258).
6. New starting compound: 2-Oxobutanoate => (S)-2-Aceto-2-hydroxybutanoate. Pyruvate + 2-Oxobutanoate <=> (S)-2-Aceto-2-hydroxybutanoate + CO2 (R08648, EC 2.2.1.6). Catalysed by acetolactate synthase I/II/III large subunit: N149_1082, N149_1238; acetolactate synthase I/III small subunit: ilvN.
7. (S)-2-Aceto-2-hydroxybutanoate <=> (R)-3-Hydroxy-3-methyl-2-oxopentanoate (R05069, EC 1.1.1.86). Catalysed by ketol-acid reductoisomerase: ilvC.
8. (R)-3-Hydroxy-3-methyl-2-oxopentanoate => (R)-2,3-Dihydroxy-3-methylpentanoate. (R)-2,3-Dihydroxy-3-methylpentanoate + NADP+ <=> (R)-3-Hydroxy-3-methyl-2-oxopentanoate + NADPH + H+ (R05068, EC 1.1.1.86). Catalysed by ketol-acid reductoisomerase: ilvC.
9. (R)-2,3-Dihydroxy-3-methylpentanoate => (S)-3-Methyl-2-oxopentanoic acid. (R)-2,3-Dihydroxy-3-methylpentanoate <=> (S)-3-Methyl-2-oxopentanoic acid + H2O (R05070, EC 4.2.1.9). Catalysed by dihydroxy-acid dehydratase: ilvD.
10. (S)-3-Methyl-2-oxopentanoic acid <=> L-Isoleucine. L-Isoleucine + 2-Oxoglutarate <=> (S)-3-Methyl-2-oxopentanoic acid + L-Glutamate (R02199, EC 2.6.1.42). Catalysed by branched-chain amino acid aminotransferase: ilvE.

## Citrate cycle, first carbon oxidation, oxaloacetate => 2-oxoglutarate (module M00010, complete in this genome)
1. Oxaloacetate + Acetyl-CoA => Citrate. Citrate + CoA <=> Acetyl-CoA + H2O + Oxaloacetate (R00351, EC 2.3.3.1, 2.3.3.5). Catalysed by citrate synthase: N149_1634; 2-methylcitrate synthase: N149_0270.
2. Citrate => Isocitrate. Citrate <=> cis-Aconitate + H2O (R01325, EC 4.2.1.3). Catalysed by aconitate hydratase 2 / 2-methylisocitrate dehydratase: N149_0775. Then: Isocitrate <=> cis-Aconitate + H2O (R01900, EC 4.2.1.3). Catalysed by aconitate hydratase 2 / 2-methylisocitrate dehydratase: N149_0775. Alternatively: Citrate <=> Isocitrate (R01324, EC 4.2.1.3). Catalysed by aconitate hydratase 2 / 2-methylisocitrate dehydratase: N149_0775.
3. Isocitrate => 2-Oxoglutarate. Isocitrate + NADP+ <=> Oxalosuccinate + NADPH + H+ (R01899, EC 1.1.1.42). Catalysed by isocitrate dehydrogenase: N149_0520. Then: Oxalosuccinate <=> 2-Oxoglutarate + CO2 (R00268, EC 1.1.1.42). Catalysed by isocitrate dehydrogenase: N149_0520. Alternatively: Isocitrate + NADP+ <=> 2-Oxoglutarate + CO2 + NADPH + H+ (R00267, EC 1.1.1.42). Catalysed by isocitrate dehydrogenase: N149_0520.

## Leucine biosynthesis, 2-oxoisovalerate => 2-oxoisocaproate (module M00432, complete in this genome)
1. 3-Methyl-2-oxobutanoic acid + Acetyl-CoA => alpha-Isopropylmalate. alpha-Isopropylmalate + CoA <=> Acetyl-CoA + 3-Methyl-2-oxobutanoic acid + H2O (R01213, EC 2.3.3.13). Catalysed by 2-isopropylmalate synthase: N149_0533, leuA (N149_1676).
2. alpha-Isopropylmalate => (2R,3S)-3-Isopropylmalate. alpha-Isopropylmalate <=> 2-Isopropylmaleate + H2O (R03968, EC 4.2.1.33). Catalysed by 3-isopropylmalate/(R)-2-methylmalate dehydratase large subunit: leuC (N149_1674); 3-isopropylmalate/(R)-2-methylmalate dehydratase small subunit: leuD (N149_1673). Then: (2R,3S)-3-Isopropylmalate <=> 2-Isopropylmaleate + H2O (R04001, EC 4.2.1.33). Catalysed by 3-isopropylmalate/(R)-2-methylmalate dehydratase large subunit: leuC; 3-isopropylmalate/(R)-2-methylmalate dehydratase small subunit: leuD.
3. (2R,3S)-3-Isopropylmalate => 4-Methyl-2-oxopentanoate. (2R,3S)-3-Isopropylmalate + NAD+ <=> (2S)-2-Isopropyl-3-oxosuccinate + NADH + H+ (R04426, EC 1.1.1.85). Catalysed by 3-isopropylmalate dehydrogenase: leuB (N149_1675). Then: 4-Methyl-2-oxopentanoate + CO2 <=> (2S)-2-Isopropyl-3-oxosuccinate (R01652). Non-enzymatic.

## Ornithine biosynthesis, glutamate => ornithine (module M00028, partly present)
1. L-Glutamate => N-Acetyl-L-glutamate. Acetyl-CoA + L-Glutamate <=> CoA + N-Acetyl-L-glutamate (R00259, EC 2.3.1.1). Catalysed by N-acetylglutamate synthase: N149_0221.
2. N-Acetyl-L-glutamate => N-Acetyl-L-glutamate 5-phosphate. ATP + N-Acetyl-L-glutamate <=> ADP + N-Acetyl-L-glutamate 5-phosphate (R02649, EC 2.7.2.8). Catalysed by acetylglutamate kinase: argB (N149_0222).
3. N-Acetyl-L-glutamate 5-phosphate => N-Acetyl-L-glutamate 5-semialdehyde. N-Acetyl-L-glutamate 5-semialdehyde + Orthophosphate + NADP+ <=> N-Acetyl-L-glutamate 5-phosphate + NADPH + H+ (R03443, EC 1.2.1.38). Catalysed by N-acetyl-gamma-glutamyl-phosphate reductase: N149_0220.
4. N-Acetyl-L-glutamate 5-semialdehyde => N-Acetylornithine. N-Acetylornithine + 2-Oxoglutarate <=> N-Acetyl-L-glutamate 5-semialdehyde + L-Glutamate (R02283, EC 2.6.1.11). Catalysed by acetylornithine/N-succinyldiaminopimelate aminotransferase: N149_0223.
5. N-Acetylornithine => L-Ornithine. Reaction R00669 or R02282. No gene is listed for this step.

## Isoleucine biosynthesis, pyruvate => 2-oxobutanoate (module M00535, partly present)
1. Pyruvate => (R)-2-Methylmalate. Reaction R07399. No gene is listed for this step.
2. (R)-2-Methylmalate => 2-Methylmaleate. (R)-2-Methylmalate <=> 2-Methylmaleate + H2O (R03896, EC 4.2.1.35). Catalysed by 3-isopropylmalate/(R)-2-methylmalate dehydratase large subunit: leuC; 3-isopropylmalate/(R)-2-methylmalate dehydratase small subunit: leuD.
3. 2-Methylmaleate => D-erythro-3-Methylmalate. 2-Methylmaleate + H2O <=> D-erythro-3-Methylmalate (R03898, EC 4.2.1.35). Catalysed by 3-isopropylmalate/(R)-2-methylmalate dehydratase large subunit: leuC; 3-isopropylmalate/(R)-2-methylmalate dehydratase small subunit: leuD.
4. D-erythro-3-Methylmalate => 2-Oxobutanoate. 2-Oxobutanoate + CO2 + NADH + H+ <=> D-erythro-3-Methylmalate + NAD+ (R00994, EC 1.1.1.85). Catalysed by 3-isopropylmalate dehydrogenase: leuB.

## Further reactions
- L-Aspartate => 4-Phospho-L-aspartate. ATP + L-Aspartate <=> ADP + 4-Phospho-L-aspartate (R00480, EC 2.7.2.4). Catalysed by aspartate kinase: N149_1230.
- 4-Phospho-L-aspartate => L-Aspartate 4-semialdehyde. L-Aspartate 4-semialdehyde + Orthophosphate + NADP+ <=> 4-Phospho-L-aspartate + NADPH + H+ (R02291, EC 1.2.1.11). Catalysed by aspartate-semialdehyde dehydrogenase: N149_0958.
- Links 2-Oxoglutarate + L-Phenylalanine and L-Glutamate + Phenylpyruvate. L-Phenylalanine + 2-Oxoglutarate <=> Phenylpyruvate + L-Glutamate (R00694, EC 2.6.1.1). Catalysed by aspartate aminotransferase: N149_0703.
- Links 2-Oxoglutarate + L-Tyrosine and L-Glutamate + 3-(4-Hydroxyphenyl)pyruvate. L-Tyrosine + 2-Oxoglutarate <=> 3-(4-Hydroxyphenyl)pyruvate + L-Glutamate (R00734, EC 2.6.1.1). Catalysed by aspartate aminotransferase: N149_0703.
- 2-Oxoglutarate => Succinyl-CoA. 2 Reduced ferredoxin + Succinyl-CoA + CO2 + 2 H+ <=> 2 Oxidized ferredoxin + 2-Oxoglutarate + CoA (R01197, EC 1.2.7.11, 1.2.7.3). Catalysed by 2-oxoglutarate/2-oxoacid ferredoxin oxidoreductase subunit alpha: N149_0525; 2-oxoglutarate/2-oxoacid ferredoxin oxidoreductase subunit beta: N149_0526; 2-oxoglutarate ferredoxin oxidoreductase subunit delta: N149_0524; 2-oxoglutarate ferredoxin oxidoreductase subunit gamma: oorC (N149_0527).
- Pyruvate => Acetyl-CoA. 2 Reduced ferredoxin + Acetyl-CoA + CO2 + 2 H+ <=> 2 Oxidized ferredoxin + Pyruvate + CoA (R01196, EC 1.2.7.1, 1.2.7.11). Catalysed by 2-oxoglutarate/2-oxoacid ferredoxin oxidoreductase subunit alpha: N149_0525; 2-oxoglutarate/2-oxoacid ferredoxin oxidoreductase subunit beta: N149_0526; pyruvate-ferredoxin/flavodoxin oxidoreductase: nifJ (N149_1424).
- Pyruvate => Acetyl-CoA. Pyruvate + CoA + Oxidized flavodoxin <=> Acetyl-CoA + CO2 + Reduced flavodoxin (R10866, EC 1.2.8.1). Catalysed by pyruvate-ferredoxin/flavodoxin oxidoreductase: nifJ.
- 2-Oxobutanoate <=> (S)-2-Aminobutanoate. (S)-2-Aminobutanoate + 2-Oxoglutarate <=> 2-Oxobutanoate + L-Glutamate (R10991, EC 2.6.1.42). Catalysed by branched-chain amino acid aminotransferase: ilvE.
- Oxaloacetate <=> L-Aspartate. L-Aspartate + 2-Oxoglutarate <=> Oxaloacetate + L-Glutamate (R00355, EC 2.6.1.1). Catalysed by aspartate aminotransferase: N149_0703.
- alpha-Isopropylmalate => (2R,3S)-3-Isopropylmalate. (2R,3S)-3-Isopropylmalate <=> alpha-Isopropylmalate (R10170, EC 4.2.1.33). Catalysed by 3-isopropylmalate/(R)-2-methylmalate dehydratase large subunit: leuC; 3-isopropylmalate/(R)-2-methylmalate dehydratase small subunit: leuD.
- (2R,3S)-3-Isopropylmalate => 4-Methyl-2-oxopentanoate. (2R,3S)-3-Isopropylmalate + NAD+ <=> 4-Methyl-2-oxopentanoate + CO2 + NADH + H+ (R10052, EC 1.1.1.85). Catalysed by 3-isopropylmalate dehydrogenase: leuB.
- 4-Methyl-2-oxopentanoate <=> L-Leucine. L-Leucine + 2-Oxoglutarate <=> 4-Methyl-2-oxopentanoate + L-Glutamate (R01090, EC 2.6.1.42). Catalysed by branched-chain amino acid aminotransferase: ilvE.
- 2-(2'-Methylthio)ethylmalic acid <=> 3-(2'-Methylthio)ethylmalic acid (R08620, EC 4.2.1.170). Catalysed by 3-isopropylmalate/(R)-2-methylmalate dehydratase large subunit: leuC.
- Links 2-Oxo-5-methylthiopentanoic acid and Homomethionine. 2-Oxo-5-methylthiopentanoic acid + L-Amino acid <=> Homomethionine + 2-Oxo acid (R08622, EC 2.6.1.-). Catalysed by branched-chain amino acid aminotransferase: ilvE.
- 2-(3'-Methylthio)propylmalic acid <=> 3-(3'-Methylthio)propylmalic acid (R08624, EC 4.2.1.170). Catalysed by 3-isopropylmalate/(R)-2-methylmalate dehydratase large subunit: leuC.
- Links 2-Oxo-6-methylthiohexanoic acid and Dihomomethionine. 2-Oxo-6-methylthiohexanoic acid + L-Amino acid <=> Dihomomethionine + 2-Oxo acid (R08626, EC 2.6.1.-). Catalysed by branched-chain amino acid aminotransferase: ilvE.
- 2-(4'-Methylthio)butylmalic acid <=> 3-(4'-Methylthio)butylmalic acid (R08628, EC 4.2.1.170). Catalysed by 3-isopropylmalate/(R)-2-methylmalate dehydratase large subunit: leuC.
- 2-(5'-Methylthio)pentylmalic acid <=> 3-(5'-Methylthio)pentylmalic acid (R08634, EC 4.2.1.170). Catalysed by 3-isopropylmalate/(R)-2-methylmalate dehydratase large subunit: leuC.
- 2-(6'-Methylthio)hexylmalic acid <=> 3-(6'-Methylthio)hexylmalic acid (R08641, EC 4.2.1.170). Catalysed by 3-isopropylmalate/(R)-2-methylmalate dehydratase large subunit: leuC.
- 2-(7'-Methylthio)heptylmalic acid <=> 3-(7'-Methylthio)heptylmalic acid (R08645, EC 4.2.1.170). Catalysed by 3-isopropylmalate/(R)-2-methylmalate dehydratase large subunit: leuC.

## Modules complete in this genome
- Valine/isoleucine biosynthesis, pyruvate => valine / 2-oxobutanoate => isoleucine (M00019)
- Citrate cycle, first carbon oxidation, oxaloacetate => 2-oxoglutarate (M00010)
- Leucine biosynthesis, 2-oxoisovalerate => 2-oxoisocaproate (M00432)
- Pyruvate oxidation, pyruvate => acetyl-CoA (M00307)
